A KEGG organism pathway
Organism: Corynebacterium rouxii (Prokaryotes > Bacteria > Actinomycetota > Corynebacterium)
The steps and any description are KEGG's general ones. This genome's genes are matched to them by orthology.
Only part of this genome's gene assignments is listed here.

## Reaction sequence 1
Step 1: ADP => dADP. dADP + Thioredoxin disulfide + H2O <=> Thioredoxin + ADP (R02017, EC 1.17.4.1). Catalysed by ribonucleoside-diphosphate reductase alpha chain: FRC0190_01898; ribonucleoside-diphosphate reductase beta chain: FRC0190_01896, FRC0190_01976.
Step 2: dADP <=> dATP. ATP + dADP <=> ADP + dATP (R01137, EC 2.7.4.6). Catalysed by nucleoside-diphosphate kinase: FRC0190_01807.
Step 3: New starting compound: GDP => dGDP. dGDP + Thioredoxin disulfide + H2O <=> GDP + Thioredoxin (R02019, EC 1.17.4.1). Catalysed by ribonucleoside-diphosphate reductase alpha chain: FRC0190_01898; ribonucleoside-diphosphate reductase beta chain: FRC0190_01896, FRC0190_01976.
Step 4: dGDP <=> dGTP. ATP + dGDP <=> ADP + dGTP (R01857, EC 2.7.4.6). Catalysed by nucleoside-diphosphate kinase: FRC0190_01807.
Step 5: New starting compound: CDP => dCDP. dCDP + Thioredoxin disulfide + H2O <=> Thioredoxin + CDP (R02024, EC 1.17.4.1). Catalysed by ribonucleoside-diphosphate reductase alpha chain: FRC0190_01898; ribonucleoside-diphosphate reductase beta chain: FRC0190_01896, FRC0190_01976.
Step 6: dCDP <=> dCTP. ATP + dCDP <=> ADP + dCTP (R02326, EC 2.7.4.6). Catalysed by nucleoside-diphosphate kinase: FRC0190_01807.
Step 7: New starting compound: UDP <=> dUDP. dUDP + Thioredoxin disulfide + H2O <=> Thioredoxin + UDP (R02018, EC 1.17.4.1). Catalysed by ribonucleoside-diphosphate reductase alpha chain: FRC0190_01898; ribonucleoside-diphosphate reductase beta chain: FRC0190_01896, FRC0190_01976.
Step 8: dUDP <=> dUTP. ATP + dUDP <=> ADP + dUTP (R02331, EC 2.7.4.6). Catalysed by nucleoside-diphosphate kinase: FRC0190_01807.

## Reaction sequence 2
Step 1: UDP <=> dUDP. Reaction R02018 (FRC0190_01898, FRC0190_01896, FRC0190_01976), as in step 7 of reaction sequence 1.
Step 2: dUDP <=> dUTP. Reaction R02331 (FRC0190_01807), as in step 8 of reaction sequence 1.
Step 3: dUTP => dUMP. dUTP + H2O <=> dUMP + Diphosphate (R02100, EC 3.6.1.23). Catalysed by dUTP diphosphatase: FRC0190_01436.
Step 4: dUMP => dTMP. dUMP + 5,10-Methylenetetrahydrofolate <=> Dihydrofolate + dTMP (R02101, EC 2.1.1.45). Catalysed by thymidylate synthase: FRC0190_00788. Alternatively: 5,10-Methylenetetrahydrofolate + dUMP + NADPH + H+ <=> Tetrahydrofolate + dTMP + NADP+ (R06613, EC 2.1.1.148). Catalysed by thymidylate synthase (FAD): FRC0190_01501.
Step 5: dTMP => dTDP. ATP + dTMP <=> ADP + dTDP (R02094, EC 2.7.4.9). Catalysed by dTMP kinase: FRC0190_00690.
Step 6: dTDP <=> dTTP. ATP + dTDP <=> ADP + dTTP (R02093, EC 2.7.4.6). Catalysed by nucleoside-diphosphate kinase: FRC0190_01807.

## Reaction sequence 3
Step 1: IMP => Xanthosine 5'-phosphate. IMP + NAD+ + H2O <=> Xanthosine 5'-phosphate + NADH + H+ (R01130, EC 1.1.1.205). Catalysed by IMP dehydrogenase: FRC0190_00580, FRC0190_00581.
Step 2: Xanthosine 5'-phosphate => GMP. ATP + Xanthosine 5'-phosphate + Ammonia <=> AMP + Diphosphate + GMP (R01230, EC 6.3.5.2). Catalysed by GMP synthase (glutamine-hydrolysing): FRC0190_00597, FRC0190_01259. Alternatively: ATP + Xanthosine 5'-phosphate + L-Glutamine + H2O <=> AMP + Diphosphate + GMP + L-Glutamate (R01231, EC 6.3.5.2). Catalysed by GMP synthase (glutamine-hydrolysing): FRC0190_00597, FRC0190_01259.
Step 3: GMP <=> GDP. ATP + GMP <=> ADP + GDP (R00332, EC 2.7.4.8). Catalysed by guanylate kinase: FRC0190_01363.
Step 4: GDP <=> GTP. ATP + GDP <=> ADP + GTP (R00330, EC 2.7.4.6). Catalysed by nucleoside-diphosphate kinase: FRC0190_01807.

## Reaction sequence 4
Step 1: IMP => N6-(1,2-Dicarboxyethyl)-AMP. GTP + IMP + L-Aspartate <=> GDP + Orthophosphate + N6-(1,2-Dicarboxyethyl)-AMP (R01135, EC 6.3.4.4). Catalysed by adenylosuccinate synthase: FRC0190_02099.
Step 2: N6-(1,2-Dicarboxyethyl)-AMP => AMP. N6-(1,2-Dicarboxyethyl)-AMP <=> Fumarate + AMP (R01083, EC 4.3.2.2). Catalysed by adenylosuccinate lyase: FRC0190_01981.
Step 3: AMP <=> ADP. ATP + AMP <=> 2 ADP (R00127, EC 2.7.4.3). Catalysed by adenylate kinase: FRC0190_00541.
Step 4: ADP <=> ATP. ATP + NDP <=> ADP + Nucleoside triphosphate (R00331, EC 2.7.4.6). Catalysed by nucleoside-diphosphate kinase: FRC0190_01807.

## Reaction sequence 5 (genes listed for only part of it)
Step 1: AMP => IMP. Reaction R00181.
Step 2: IMP => Inosine. IMP + H2O <=> Inosine + Orthophosphate (R01126, EC 3.1.3.5). Catalysed by 5'-nucleotidase: FRC0190_01716.
Step 3: From the substrate of step 1: AMP => Adenosine. AMP + H2O <=> Adenosine + Orthophosphate (R00183, EC 3.1.3.5). Catalysed by 5'-nucleotidase: FRC0190_01716.
Step 4: Adenosine => Inosine. Adenosine + H2O <=> Inosine + Ammonia (R01560, EC 3.5.4.4). Catalysed by adenosine deaminase: FRC0190_00646; purine-nucleoside/S-methyl-5'-thioadenosine phosphorylase / adenosine deaminase: FRC0190_01617.
Step 5: Inosine <=> Hypoxanthine. Inosine + Orthophosphate <=> Hypoxanthine + alpha-D-Ribose 1-phosphate (R01863, EC 2.4.2.1). Catalysed by purine-nucleoside phosphorylase: FRC0190_00269; purine-nucleoside/S-methyl-5'-thioadenosine phosphorylase / adenosine deaminase: FRC0190_01617.
Step 6: Hypoxanthine => Xanthine. Reaction R01768 or R01769.
Step 7: Xanthine => Urate. Reaction R02103 or R02107.

## Reaction sequence 6 (genes listed for only part of it)
Step 1: UMP <=> UDP. ATP + UMP <=> ADP + UDP (R00158, EC 2.7.4.22). Catalysed by uridylate kinase: FRC0190_01542.
Step 2: UDP <=> UTP. ATP + UDP <=> ADP + UTP (R00156, EC 2.7.4.6). Catalysed by nucleoside-diphosphate kinase: FRC0190_01807.
Step 3: UTP => CTP. Reaction R00571 or R00573.
Step 4: CTP <=> CDP. ATP + CDP <=> ADP + CTP (R00570, EC 2.7.4.6). Catalysed by nucleoside-diphosphate kinase: FRC0190_01807.

## Reaction sequence 7 (genes listed for only part of it)
Step 1: GMP => Guanosine. GMP + H2O <=> Guanosine + Orthophosphate (R01227, EC 3.1.3.5). Catalysed by 5'-nucleotidase: FRC0190_01716.
Step 2: Guanosine <=> Guanine. Guanosine + Orthophosphate <=> Guanine + alpha-D-Ribose 1-phosphate (R02147, EC 2.4.2.1). Catalysed by purine-nucleoside phosphorylase: FRC0190_00269; purine-nucleoside/S-methyl-5'-thioadenosine phosphorylase / adenosine deaminase: FRC0190_01617.
Step 3: Guanine => Xanthine. Reaction R01676.
Step 4: Xanthine => Urate. Reaction R02103 or R02107.

## Further reactions
  Adenine <=> AMP. AMP + Diphosphate <=> Adenine + 5-Phospho-alpha-D-ribose 1-diphosphate (R00190, EC 2.4.2.7). Catalysed by adenine phosphoribosyltransferase: FRC0190_01401.
  Hypoxanthine => IMP. IMP + Diphosphate <=> Hypoxanthine + 5-Phospho-alpha-D-ribose 1-diphosphate (R01132, EC 2.4.2.8). Catalysed by hypoxanthine phosphoribosyltransferase: FRC0190_02057.
  dGTP => Deoxyguanosine. dGTP + H2O <=> Deoxyguanosine + Triphosphate (R01856, EC 3.1.5.1). Catalysed by dGTPase: FRC0190_01728.
  dGMP => Deoxyguanosine. dGMP + H2O <=> Deoxyguanosine + Orthophosphate (R01968, EC 3.1.3.5). Catalysed by 5'-nucleotidase: FRC0190_01716.
  Deoxyguanosine <=> Guanine. Deoxyguanosine + Orthophosphate <=> Guanine + 2-Deoxy-D-ribose 1-phosphate (R01969, EC 2.4.2.1). Catalysed by purine-nucleoside phosphorylase: FRC0190_00269.
  Guanine => GMP. GMP + Diphosphate <=> Guanine + 5-Phospho-alpha-D-ribose 1-diphosphate (R01229, EC 2.4.2.8). Catalysed by hypoxanthine phosphoribosyltransferase: FRC0190_02057.
  dGMP <=> dGDP. ATP + dGMP <=> ADP + dGDP (R02090, EC 2.7.4.8). Catalysed by guanylate kinase: FRC0190_01363.
  Uracil => UMP. UMP + Diphosphate <=> Uracil + 5-Phospho-alpha-D-ribose 1-diphosphate (R00966, EC 2.4.2.9). Catalysed by uracil phosphoribosyltransferase: FRC0190_00650; pyrimidine operon attenuation protein / uracil phosphoribosyltransferase: FRC0190_01370.
  UMP => Uridine. UMP + H2O <=> Uridine + Orthophosphate (R00963, EC 3.1.3.5). Catalysed by 5'-nucleotidase: FRC0190_01716.
  Uridine => Uracil. Uridine + H2O <=> Uracil + D-Ribose (R01080, EC 3.2.2.3). Catalysed by inosine/uridine nucleosidase: rihB (FRC0190_01780).
  CMP => Cytidine. CMP + H2O <=> Cytidine + Orthophosphate (R00511, EC 3.1.3.5). Catalysed by 5'-nucleotidase: FRC0190_01716.
  CMP <=> CDP. ATP + CMP <=> ADP + CDP (R00512, EC 2.7.4.25). Catalysed by CMP/dCMP kinase: FRC0190_01172.
  Cytidine => Uridine. Cytidine + H2O <=> Uridine + Ammonia (R01878, EC 3.5.4.5). Catalysed by cytidine deaminase: FRC0190_02021.
  dUMP => dUDP. ATP + dUMP <=> ADP + dUDP (R02098, EC 2.7.4.9). Catalysed by dTMP kinase: FRC0190_00690.
  dUMP => Deoxyuridine. dUMP + H2O <=> Deoxyuridine + Orthophosphate (R02102, EC 3.1.3.5). Catalysed by 5'-nucleotidase: FRC0190_01716.
  dCMP => Deoxycytidine. dCMP + H2O <=> Deoxycytidine + Orthophosphate (R01664, EC 3.1.3.5). Catalysed by 5'-nucleotidase: FRC0190_01716.
  dCMP <=> dCDP. ATP + dCMP <=> ADP + dCDP (R01665, EC 2.7.4.25). Catalysed by CMP/dCMP kinase: FRC0190_01172.
  Deoxycytidine => Deoxyuridine. Deoxycytidine + H2O <=> Deoxyuridine + Ammonia (R02485, EC 3.5.4.5). Catalysed by cytidine deaminase: FRC0190_02021.
  dCTP => dUTP. dCTP + H2O <=> dUTP + Ammonia (R02325, EC 3.5.4.13). Catalysed by dCTP deaminase: FRC0190_02191.
  dTMP => Thymidine. dTMP + H2O <=> Thymidine + Orthophosphate (R01569, EC 3.1.3.5). Catalysed by 5'-nucleotidase: FRC0190_01716.
  Thymidine <=> Thymine. Thymidine + Orthophosphate <=> Thymine + 2-Deoxy-D-ribose 1-phosphate (R01570, EC 2.4.2.4). Catalysed by thymidine phosphorylase: FRC0190_02020.
  Inosine => Hypoxanthine. Inosine + H2O <=> Hypoxanthine + D-Ribose (R01770, EC 3.2.2.1, 3.2.2.2). Catalysed by purine nucleosidase: FRC0190_02373; inosine/uridine nucleosidase: rihB.
  Adenosine => Adenine. Adenosine + H2O <=> Adenine + D-Ribose (R01245, EC 3.2.2.1). Catalysed by purine nucleosidase: FRC0190_02373.
  Adenosine <=> Adenine. Adenosine + Orthophosphate <=> Adenine + alpha-D-Ribose 1-phosphate (R01561, EC 2.4.2.1). Catalysed by purine-nucleoside phosphorylase: FRC0190_00269; purine-nucleoside/S-methyl-5'-thioadenosine phosphorylase / adenosine deaminase: FRC0190_01617.
  Xanthine => Xanthosine 5'-phosphate. Xanthosine 5'-phosphate + Diphosphate <=> Xanthine + 5-Phospho-alpha-D-ribose 1-diphosphate (R02142, EC 2.4.2.8). Catalysed by hypoxanthine phosphoribosyltransferase: FRC0190_02057.
  Xanthosine 5'-phosphate => Xanthosine. Xanthosine 5'-phosphate + H2O <=> Xanthosine + Orthophosphate (R02719, EC 3.1.3.5). Catalysed by 5'-nucleotidase: FRC0190_01716.
  Xanthosine => Xanthine. Xanthosine + H2O <=> Xanthine + D-Ribose (R02143, EC 3.2.2.1). Catalysed by purine nucleosidase: FRC0190_02373.
  Xanthosine <=> Xanthine. Xanthosine + Orthophosphate <=> Xanthine + alpha-D-Ribose 1-phosphate (R02297, EC 2.4.2.1). Catalysed by purine-nucleoside phosphorylase: FRC0190_00269.
  ATP => dATP. ATP + Formate <=> dATP + CO2 + H2O (R11634, EC 1.1.98.6). Catalysed by ribonucleoside-triphosphate reductase (formate): FRC0190_00483.
  GTP => dGTP. GTP + Formate <=> dGTP + CO2 + H2O (R11633, EC 1.1.98.6). Catalysed by ribonucleoside-triphosphate reductase (formate): FRC0190_00483.
  UTP => dUTP. UTP + Formate <=> dUTP + CO2 + H2O (R11635, EC 1.1.98.6). Catalysed by ribonucleoside-triphosphate reductase (formate): FRC0190_00483.
  CTP => dCTP. CTP + Formate <=> dCTP + CO2 + H2O (R11636, EC 1.1.98.6). Catalysed by ribonucleoside-triphosphate reductase (formate): FRC0190_00483.
  Guanosine => Guanine. Guanosine + H2O <=> Guanine + D-Ribose (R01677, EC 3.2.2.1). Catalysed by purine nucleosidase: FRC0190_02373.
  XTP => Xanthosine 5'-phosphate. XTP + H2O <=> Xanthosine 5'-phosphate + Diphosphate (R02720, EC 3.6.1.66). Catalysed by XTP/dITP diphosphohydrolase: rdgB (FRC0190_01881).
  dIDP <=> dITP. ATP + dIDP <=> ADP + dITP (R03530, EC 2.7.4.6). Catalysed by nucleoside-diphosphate kinase: FRC0190_01807.
  dITP => 2'-Deoxyinosine 5'-phosphate. dITP + H2O <=> 2'-Deoxyinosine 5'-phosphate + Diphosphate (R03531, EC 3.6.1.66). Catalysed by XTP/dITP diphosphohydrolase: rdgB.
  2'-Deoxyinosine 5'-phosphate => Deoxyinosine. 2'-Deoxyinosine 5'-phosphate + H2O <=> Deoxyinosine + Orthophosphate (R12958, EC 3.1.3.5). Catalysed by 5'-nucleotidase: FRC0190_01716.
  Deoxyinosine <=> Hypoxanthine. Deoxyinosine + Orthophosphate <=> Hypoxanthine + 2-Deoxy-D-ribose 1-phosphate (R02748, EC 2.4.2.1). Catalysed by purine-nucleoside phosphorylase: FRC0190_00269.
  IDP <=> ITP. ATP + IDP <=> ADP + ITP (R00722, EC 2.7.4.6). Catalysed by nucleoside-diphosphate kinase: FRC0190_01807.
  dAMP <=> dADP. ATP + dAMP <=> ADP + dADP (R01547, EC 2.7.4.3). Catalysed by adenylate kinase: FRC0190_00541.
  dAMP => Deoxyadenosine. dAMP + H2O <=> Deoxyadenosine + Orthophosphate (R02088, EC 3.1.3.5). Catalysed by 5'-nucleotidase: FRC0190_01716.
  Deoxyadenosine => Deoxyinosine. Deoxyadenosine + H2O <=> Deoxyinosine + Ammonia (R02556, EC 3.5.4.4). Catalysed by adenosine deaminase: FRC0190_00646.
  Deoxyadenosine <=> Adenine. Deoxyadenosine + Orthophosphate <=> Adenine + 2-Deoxy-D-ribose 1-phosphate (R02557, EC 2.4.2.1). Catalysed by purine-nucleoside phosphorylase: FRC0190_00269.

This pathway is Nucleotide metabolism - Corynebacterium rouxii.
KEGG pathway crf01232
Class: Pathway map

## Modules complete in this genome
  Adenine ribonucleotide biosynthesis, IMP => ADP,ATP (M00049)
  Guanine ribonucleotide biosynthesis, IMP => GDP,GTP (M00050)
  Deoxyribonucleotide biosynthesis, ADP/GDP/CDP/UDP => dATP/dGTP/dCTP/dUTP (M00053)
  Pyrimidine deoxyribonucleotide biosynthesis, UDP => dTTP (M00938)
